results_no_weight_file (opencobra/cobratoolbox): Transport (part 30 of 50)
Organism: Escherichia coli str. K-12 substr. MG1655
14343 reactions.
The model file names no subsystems; reactions are grouped by the subsystem or pathway that their identifiers have in BiGG, VMH, KEGG or MetaCyc, so a group may be only a fragment of its pathway.

- Tetracenomycin F2 [periplasm] <-> Tetracenomycin F2 [cytosol]. Transport of-C12366 ([c] to[p]), no gene assigned.
- Tetracenomycin F1 [extracellular space] <-> Tetracenomycin F1 [cytosol]. Transport of-C12367 ([c] to[e]), no gene assigned.
- Tetracenomycin F1 [periplasm] <-> Tetracenomycin F1 [cytosol]. Transport of-C12367 ([c] to[p]), no gene assigned.
- Tetracenomycin D3 [extracellular space] <-> Tetracenomycin D3 [cytosol]. Transport of-C12368 ([c] to[e]), no gene assigned.
- Tetracenomycin D3 [periplasm] <-> Tetracenomycin D3 [cytosol]. Transport of-C12368 ([c] to[p]), no gene assigned.
- Tetracenomycin B3 [extracellular space] <-> Tetracenomycin B3 [cytosol]. Transport of-C12369 ([c] to[e]), no gene assigned.
- Tetracenomycin B3 [periplasm] <-> Tetracenomycin B3 [cytosol]. Transport of-C12369 ([c] to[p]), no gene assigned.
- Tetracenomycin E [extracellular space] <-> Tetracenomycin E [cytosol]. Transport of-C12370 ([c] to[e]), no gene assigned.
- Tetracenomycin E [periplasm] <-> Tetracenomycin E [cytosol]. Transport of-C12370 ([c] to[p]), no gene assigned.
- Tetracenomycin A2 [extracellular space] <-> Tetracenomycin A2 [cytosol]. Transport of-C12371 ([c] to[e]), no gene assigned.
- Tetracenomycin A2 [periplasm] <-> Tetracenomycin A2 [cytosol]. Transport of-C12371 ([c] to[p]), no gene assigned.
- Tetracenomycin F1 methylester [extracellular space] <-> Tetracenomycin F1 methylester [cytosol]. Transport of-C12373 ([c] to[e]), no gene assigned.
- Tetracenomycin F1 methylester [periplasm] <-> Tetracenomycin F1 methylester [cytosol]. Transport of-C12373 ([c] to[p]), no gene assigned.
- Decarboxytetracenomycin F1 [extracellular space] <-> Decarboxytetracenomycin F1 [cytosol]. Transport of-C12374 ([c] to[e]), no gene assigned.
- Decarboxytetracenomycin F1 [periplasm] <-> Decarboxytetracenomycin F1 [cytosol]. Transport of-C12374 ([c] to[p]), no gene assigned.
- Tetracenomycin D3 methylester [extracellular space] <-> Tetracenomycin D3 methylester [cytosol]. Transport of-C12375 ([c] to[e]), no gene assigned.
- Tetracenomycin D3 methylester [periplasm] <-> Tetracenomycin D3 methylester [cytosol]. Transport of-C12375 ([c] to[p]), no gene assigned.
- Tetracenomycin D1 [extracellular space] <-> Tetracenomycin D1 [cytosol]. Transport of-C12376 ([c] to[e]), no gene assigned.
- Tetracenomycin D1 [periplasm] <-> Tetracenomycin D1 [cytosol]. Transport of-C12376 ([c] to[p]), no gene assigned.
- Tetracenomycin B1 [extracellular space] <-> Tetracenomycin B1 [cytosol]. Transport of-C12377 ([c] to[e]), no gene assigned.
- Tetracenomycin B1 [periplasm] <-> Tetracenomycin B1 [cytosol]. Transport of-C12377 ([c] to[p]), no gene assigned.
- Tetracenomycin B2 [extracellular space] <-> Tetracenomycin B2 [cytosol]. Transport of-C12378 ([c] to[e]), no gene assigned.
- Tetracenomycin B2 [periplasm] <-> Tetracenomycin B2 [cytosol]. Transport of-C12378 ([c] to[p]), no gene assigned.
- 8-Demethyltetracenomycin C [extracellular space] <-> 8-Demethyltetracenomycin C [cytosol]. Transport of-C12379 ([c] to[e]), no gene assigned.
- 8-Demethyltetracenomycin C [periplasm] <-> 8-Demethyltetracenomycin C [cytosol]. Transport of-C12379 ([c] to[p]), no gene assigned.
- Tetracenomycin X [extracellular space] <-> Tetracenomycin X [cytosol]. Transport of-C12380 ([c] to[e]), no gene assigned.
- Tetracenomycin X [periplasm] <-> Tetracenomycin X [cytosol]. Transport of-C12380 ([c] to[p]), no gene assigned.
- Elloramycin A [extracellular space] <-> Elloramycin A [cytosol]. Transport of-C12381 ([c] to[e]), no gene assigned.
- Elloramycin A [periplasm] <-> Elloramycin A [cytosol]. Transport of-C12381 ([c] to[p]), no gene assigned.
- 4-Demethylpremithramycinone [extracellular space] <-> 4-Demethylpremithramycinone [cytosol]. Transport of-C12382 ([c] to[e]), no gene assigned.
- 4-Demethylpremithramycinone [periplasm] <-> 4-Demethylpremithramycinone [cytosol]. Transport of-C12382 ([c] to[p]), no gene assigned.
- Premithramycinone [extracellular space] <-> Premithramycinone [cytosol]. Transport of-C12383 ([c] to[e]), no gene assigned.
- Premithramycinone [periplasm] <-> Premithramycinone [cytosol]. Transport of-C12383 ([c] to[p]), no gene assigned.
- Premithramycin A1 [extracellular space] <-> Premithramycin A1 [cytosol]. Transport of-C12384 ([c] to[e]), no gene assigned.
- Premithramycin A1 [periplasm] <-> Premithramycin A1 [cytosol]. Transport of-C12384 ([c] to[p]), no gene assigned.
- Premithramycin A2' [extracellular space] <-> Premithramycin A2' [cytosol]. Transport of-C12385 ([c] to[e]), no gene assigned.
- Premithramycin A2' [periplasm] <-> Premithramycin A2' [cytosol]. Transport of-C12385 ([c] to[p]), no gene assigned.
- Premithramycin A3 [extracellular space] <-> Premithramycin A3 [cytosol]. Transport of-C12386 ([c] to[e]), no gene assigned.
- Premithramycin A3 [periplasm] <-> Premithramycin A3 [cytosol]. Transport of-C12386 ([c] to[p]), no gene assigned.
- Premithramycin A3 [extracellular space] <-> Premithramycin A3 [cytosol]. Transport of-C12387 ([c] to[e]), no gene assigned.
- Premithramycin A3 [periplasm] <-> Premithramycin A3 [cytosol]. Transport of-C12387 ([c] to[p]), no gene assigned.
- Premithramycin B [extracellular space] <-> Premithramycin B [cytosol]. Transport of-C12388 ([c] to[e]), no gene assigned.
- Premithramycin B [periplasm] <-> Premithramycin B [cytosol]. Transport of-C12388 ([c] to[p]), no gene assigned.
- Plicamycin [extracellular space] <-> Plicamycin [cytosol]. Transport of-C12389 ([c] to[e]), no gene assigned.
- Plicamycin [periplasm] <-> Plicamycin [cytosol]. Transport of-C12389 ([c] to[p]), no gene assigned.
- Dehydrorabelomycin [extracellular space] <-> Dehydrorabelomycin [cytosol]. Transport of-C12390 ([c] to[e]), no gene assigned.
- Dehydrorabelomycin [periplasm] <-> Dehydrorabelomycin [cytosol]. Transport of-C12390 ([c] to[p]), no gene assigned.
- Kinobscurinone [extracellular space] <-> Kinobscurinone [cytosol]. Transport of-C12391 ([c] to[e]), no gene assigned.
- Kinobscurinone [periplasm] <-> Kinobscurinone [cytosol]. Transport of-C12391 ([c] to[p]), no gene assigned.
- Stealthin C [extracellular space] <-> Stealthin C [cytosol]. Transport of-C12392 ([c] to[e]), no gene assigned.
- Stealthin C [periplasm] <-> Stealthin C [cytosol]. Transport of-C12392 ([c] to[p]), no gene assigned.
- Prekinamycin [extracellular space] <-> Prekinamycin [cytosol]. Transport of-C12393 ([c] to[e]), no gene assigned.
- Prekinamycin [periplasm] <-> Prekinamycin [cytosol]. Transport of-C12393 ([c] to[p]), no gene assigned.
- Kinamycin D [extracellular space] <-> Kinamycin D [cytosol]. Transport of-C12394 ([c] to[e]), no gene assigned.
- Kinamycin D [periplasm] <-> Kinamycin D [cytosol]. Transport of-C12394 ([c] to[p]), no gene assigned.
- Jadomycin B [extracellular space] <-> Jadomycin B [cytosol]. Transport of-C12395 ([c] to[e]), no gene assigned.
- Jadomycin B [periplasm] <-> Jadomycin B [cytosol]. Transport of-C12395 ([c] to[p]), no gene assigned.
- Tetrangomycin [extracellular space] <-> Tetrangomycin [cytosol]. Transport of-C12396 ([c] to[e]), no gene assigned.
- Tetrangomycin [periplasm] <-> Tetrangomycin [cytosol]. Transport of-C12396 ([c] to[p]), no gene assigned.
- Tetrangulol [extracellular space] <-> Tetrangulol [cytosol]. Transport of-C12397 ([c] to[e]), no gene assigned.
- Tetrangulol [periplasm] <-> Tetrangulol [cytosol]. Transport of-C12397 ([c] to[p]), no gene assigned.
- 8-O-Methyltetrangulol [extracellular space] <-> 8-O-Methyltetrangulol [cytosol]. Transport of-C12398 ([c] to[e]), no gene assigned.
- 8-O-Methyltetrangulol [periplasm] <-> 8-O-Methyltetrangulol [cytosol]. Transport of-C12398 ([c] to[p]), no gene assigned.
- 19-Hydroxytetrangulol [extracellular space] <-> 19-Hydroxytetrangulol [cytosol]. Transport of-C12399 ([c] to[e]), no gene assigned.
- 19-Hydroxytetrangulol [periplasm] <-> 19-Hydroxytetrangulol [cytosol]. Transport of-C12399 ([c] to[p]), no gene assigned.
- 19-Hydroxy-8-O-methyltetrangulol [extracellular space] <-> 19-Hydroxy-8-O-methyltetrangulol [cytosol]. Transport of-C12400 ([c] to[e]), no gene assigned.
- 19-Hydroxy-8-O-methyltetrangulol [periplasm] <-> 19-Hydroxy-8-O-methyltetrangulol [cytosol]. Transport of-C12400 ([c] to[p]), no gene assigned.
- PD116740 [extracellular space] <-> PD116740 [cytosol]. Transport of-C12401 ([c] to[e]), no gene assigned.
- PD116740 [periplasm] <-> PD116740 [cytosol]. Transport of-C12401 ([c] to[p]), no gene assigned.
- Rabelomycin [extracellular space] <-> Rabelomycin [cytosol]. Transport of-C12402 ([c] to[e]), no gene assigned.
- Rabelomycin [periplasm] <-> Rabelomycin [cytosol]. Transport of-C12402 ([c] to[p]), no gene assigned.
- Urdamycinone B [extracellular space] <-> Urdamycinone B [cytosol]. Transport of-C12404 ([c] to[e]), no gene assigned.
- Urdamycinone B [periplasm] <-> Urdamycinone B [cytosol]. Transport of-C12404 ([c] to[p]), no gene assigned.
- 100-1 [extracellular space] <-> 100-1 [cytosol]. Transport of-C12405 ([c] to[e]), no gene assigned.
- 100-1 [periplasm] <-> 100-1 [cytosol]. Transport of-C12405 ([c] to[p]), no gene assigned.
- Urdamycin B [extracellular space] <-> Urdamycin B [cytosol]. Transport of-C12406 ([c] to[e]), no gene assigned.
- Urdamycin B [periplasm] <-> Urdamycin B [cytosol]. Transport of-C12406 ([c] to[p]), no gene assigned.
- 104-2 [extracellular space] <-> 104-2 [cytosol]. Transport of-C12407 ([c] to[e]), no gene assigned.
- 104-2 [periplasm] <-> 104-2 [cytosol]. Transport of-C12407 ([c] to[p]), no gene assigned.
- 100-2 [extracellular space] <-> 100-2 [cytosol]. Transport of-C12408 ([c] to[e]), no gene assigned.
- 100-2 [periplasm] <-> 100-2 [cytosol]. Transport of-C12408 ([c] to[p]), no gene assigned.
- 124-1 [extracellular space] <-> 124-1 [cytosol]. Transport of-C12409 ([c] to[e]), no gene assigned.
- 124-1 [periplasm] <-> 124-1 [cytosol]. Transport of-C12409 ([c] to[p]), no gene assigned.
- Urdamycinone F [extracellular space] <-> Urdamycinone F [cytosol]. Transport of-C12410 ([c] to[e]), no gene assigned.
- Urdamycinone F [periplasm] <-> Urdamycinone F [cytosol]. Transport of-C12410 ([c] to[p]), no gene assigned.
- Urdamycin F [extracellular space] <-> Urdamycin F [cytosol]. Transport of-C12411 ([c] to[e]), no gene assigned.
- Urdamycin F [periplasm] <-> Urdamycin F [cytosol]. Transport of-C12411 ([c] to[p]), no gene assigned.
- Aquayamycin [extracellular space] <-> Aquayamycin [cytosol]. Transport of-C12412 ([c] to[e]), no gene assigned.
- Aquayamycin [periplasm] <-> Aquayamycin [cytosol]. Transport of-C12412 ([c] to[p]), no gene assigned.
- Urdamycin A [extracellular space] <-> Urdamycin A [cytosol]. Transport of-C12413 ([c] to[e]), no gene assigned.
- Urdamycin A [periplasm] <-> Urdamycin A [cytosol]. Transport of-C12413 ([c] to[p]), no gene assigned.
- Urdamycin G [extracellular space] <-> Urdamycin G [cytosol]. Transport of-C12414 ([c] to[e]), no gene assigned.
- Urdamycin G [periplasm] <-> Urdamycin G [cytosol]. Transport of-C12414 ([c] to[p]), no gene assigned.
- NAME [extracellular space] <-> NAME [cytosol]. Transport of-C12415 ([c] to[e]), no gene assigned.
- NAME [periplasm] <-> NAME [cytosol]. Transport of-C12415 ([c] to[p]), no gene assigned.
- Nogalonic acid [extracellular space] <-> Nogalonic acid [cytosol]. Transport of-C12416 ([c] to[e]), no gene assigned.
- Nogalonic acid [periplasm] <-> Nogalonic acid [cytosol]. Transport of-C12416 ([c] to[p]), no gene assigned.
- Auraviketone [extracellular space] <-> Auraviketone [cytosol]. Transport of-C12417 ([c] to[e]), no gene assigned.
- Auraviketone [periplasm] <-> Auraviketone [cytosol]. Transport of-C12417 ([c] to[p]), no gene assigned.
- Dihydro-NAME [extracellular space] <-> Dihydro-NAME [cytosol]. Transport of-C12418 ([c] to[e]), no gene assigned.
- Dihydro-NAME [periplasm] <-> Dihydro-NAME [cytosol]. Transport of-C12418 ([c] to[p]), no gene assigned.
- Auramycinone [extracellular space] <-> Auramycinone [cytosol]. Transport of-C12419 ([c] to[e]), no gene assigned.
- Auramycinone [periplasm] <-> Auramycinone [cytosol]. Transport of-C12419 ([c] to[p]), no gene assigned.
- 12-Deoxyaklanonic acid [extracellular space] <-> 12-Deoxyaklanonic acid [cytosol]. Transport of-C12420 ([c] to[e]), no gene assigned.
- 12-Deoxyaklanonic acid [periplasm] <-> 12-Deoxyaklanonic acid [cytosol]. Transport of-C12420 ([c] to[p]), no gene assigned.
- Aklanonic acid [extracellular space] <-> Aklanonic acid [cytosol]. Transport of-C12421 ([c] to[e]), no gene assigned.
- Aklanonic acid [periplasm] <-> Aklanonic acid [cytosol]. Transport of-C12421 ([c] to[p]), no gene assigned.
- Aklanonic acid methyl ester [extracellular space] <-> Aklanonic acid methyl ester [cytosol]. Transport of-C12422 ([c] to[e]), no gene assigned.
- Aklanonic acid methyl ester [periplasm] <-> Aklanonic acid methyl ester [cytosol]. Transport of-C12422 ([c] to[p]), no gene assigned.
- Aklaviketone [extracellular space] <-> Aklaviketone [cytosol]. Transport of-C12423 ([c] to[e]), no gene assigned.
- Aklaviketone [periplasm] <-> Aklaviketone [cytosol]. Transport of-C12423 ([c] to[p]), no gene assigned.
- Aklavinone [extracellular space] <-> Aklavinone [cytosol]. Transport of-C12424 ([c] to[e]), no gene assigned.
- Aklavinone [periplasm] <-> Aklavinone [cytosol]. Transport of-C12424 ([c] to[p]), no gene assigned.
- epsilon-Rhodomycinone [extracellular space] <-> epsilon-Rhodomycinone [cytosol]. Transport of-C12425 ([c] to[e]), no gene assigned.
- epsilon-Rhodomycinone [periplasm] <-> epsilon-Rhodomycinone [cytosol]. Transport of-C12425 ([c] to[p]), no gene assigned.
- Rhodomycin D [extracellular space] <-> Rhodomycin D [cytosol]. Transport of-C12426 ([c] to[e]), no gene assigned.
- Rhodomycin D [periplasm] <-> Rhodomycin D [cytosol]. Transport of-C12426 ([c] to[p]), no gene assigned.
- D 788-1 [extracellular space] <-> D 788-1 [cytosol]. Transport of-C12427 ([c] to[e]), no gene assigned.
- D 788-1 [periplasm] <-> D 788-1 [cytosol]. Transport of-C12427 ([c] to[p]), no gene assigned.
- 13-Deoxycarminomycin [extracellular space] <-> 13-Deoxycarminomycin [cytosol]. Transport of-C12428 ([c] to[e]), no gene assigned.
- 13-Deoxycarminomycin [periplasm] <-> 13-Deoxycarminomycin [cytosol]. Transport of-C12428 ([c] to[p]), no gene assigned.
- Feudomycin A [extracellular space] <-> Feudomycin A [cytosol]. Transport of-C12429 ([c] to[e]), no gene assigned.
- Feudomycin A [periplasm] <-> Feudomycin A [cytosol]. Transport of-C12429 ([c] to[p]), no gene assigned.
- 13-Dihydrodaunorubicin [extracellular space] <-> 13-Dihydrodaunorubicin [cytosol]. Transport of-C12430 ([c] to[e]), no gene assigned.
- 13-Dihydrodaunorubicin [periplasm] <-> 13-Dihydrodaunorubicin [cytosol]. Transport of-C12430 ([c] to[p]), no gene assigned.
- 13-Dihydrocarminomycin [extracellular space] <-> 13-Dihydrocarminomycin [cytosol]. Transport of-C12431 ([c] to[e]), no gene assigned.
- 13-Dihydrocarminomycin [periplasm] <-> 13-Dihydrocarminomycin [cytosol]. Transport of-C12431 ([c] to[p]), no gene assigned.
- Carminomycin [extracellular space] <-> Carminomycin [cytosol]. Transport of-C12432 ([c] to[e]), no gene assigned.
- Carminomycin [periplasm] <-> Carminomycin [cytosol]. Transport of-C12432 ([c] to[p]), no gene assigned.
- (13S)-13-Dihydrodaunorubicin [extracellular space] <-> (13S)-13-Dihydrodaunorubicin [cytosol]. Transport of-C12433 ([c] to[e]), no gene assigned.
- (13S)-13-Dihydrodaunorubicin [periplasm] <-> (13S)-13-Dihydrodaunorubicin [cytosol]. Transport of-C12433 ([c] to[p]), no gene assigned.
- (S)-DNPA [extracellular space] <-> (S)-DNPA [cytosol]. Transport of-C12434 ([c] to[e]), no gene assigned.
- (S)-DNPA [periplasm] <-> (S)-DNPA [cytosol]. Transport of-C12434 ([c] to[p]), no gene assigned.
- 5-Deoxodihydrokalafungin [extracellular space] <-> 5-Deoxodihydrokalafungin [cytosol]. Transport of-C12435 ([c] to[e]), no gene assigned.
- 5-Deoxodihydrokalafungin [periplasm] <-> 5-Deoxodihydrokalafungin [cytosol]. Transport of-C12435 ([c] to[p]), no gene assigned.
- Dihydrokalafungin [extracellular space] <-> Dihydrokalafungin [cytosol]. Transport of-C12436 ([c] to[e]), no gene assigned.
- Dihydrokalafungin [periplasm] <-> Dihydrokalafungin [cytosol]. Transport of-C12436 ([c] to[p]), no gene assigned.
- Medermycin [extracellular space] <-> Medermycin [cytosol]. Transport of-C12437 ([c] to[e]), no gene assigned.
- Medermycin [periplasm] <-> Medermycin [cytosol]. Transport of-C12437 ([c] to[p]), no gene assigned.
- Trachelanthamidine [extracellular space] <-> Trachelanthamidine [cytosol]. Transport of-C12440 ([c] to[e]), no gene assigned.
- Trachelanthamidine [periplasm] <-> Trachelanthamidine [cytosol]. Transport of-C12440 ([c] to[p]), no gene assigned.
- 18-Carbamoyl-3,5,7,9,11,13,15,17-octaoxo-octadecanoyl-[acp] [extracellular space] <-> 18-Carbamoyl-3,5,7,9,11,13,15,17-octaoxo-octadecanoyl-[acp] [cytosol]. Transport of-C12441 ([c] to[e]), no gene assigned.
- 18-Carbamoyl-3,5,7,9,11,13,15,17-octaoxo-octadecanoyl-[acp] [periplasm] <-> 18-Carbamoyl-3,5,7,9,11,13,15,17-octaoxo-octadecanoyl-[acp] [cytosol]. Transport of-C12441 ([c] to[p]), no gene assigned.
- 18-Carbamoyl-9-hydroxy-3,5,7,11,13,15,17-octaoxo-octadecanoyl-[acp] [extracellular space] <-> 18-Carbamoyl-9-hydroxy-3,5,7,11,13,15,17-octaoxo-octadecanoyl-[acp] [cytosol]. Transport of-C12442 ([c] to[e]), no gene assigned.
- 18-Carbamoyl-9-hydroxy-3,5,7,11,13,15,17-octaoxo-octadecanoyl-[acp] [periplasm] <-> 18-Carbamoyl-9-hydroxy-3,5,7,11,13,15,17-octaoxo-octadecanoyl-[acp] [cytosol]. Transport of-C12442 ([c] to[p]), no gene assigned.
- dTDP-beta-L-daunosamine [extracellular space] <-> dTDP-beta-L-daunosamine [cytosol]. Transport of-C12443 ([c] to[e]), no gene assigned.
- dTDP-beta-L-daunosamine [periplasm] <-> dTDP-beta-L-daunosamine [cytosol]. Transport of-C12443 ([c] to[p]), no gene assigned.
- dTDP-beta-D-mycarose [extracellular space] <-> dTDP-beta-D-mycarose [cytosol]. Transport of-C12444 ([c] to[e]), no gene assigned.
- dTDP-beta-D-mycarose [periplasm] <-> dTDP-beta-D-mycarose [cytosol]. Transport of-C12444 ([c] to[p]), no gene assigned.
- dTDP-beta-D-oliose [extracellular space] <-> dTDP-beta-D-oliose [cytosol]. Transport of-C12446 ([c] to[e]), no gene assigned.
- dTDP-beta-D-oliose [periplasm] <-> dTDP-beta-D-oliose [cytosol]. Transport of-C12446 ([c] to[p]), no gene assigned.
- dTDP-beta-L-rhodinose [extracellular space] <-> dTDP-beta-L-rhodinose [cytosol]. Transport of-C12447 ([c] to[e]), no gene assigned.
- dTDP-beta-L-rhodinose [periplasm] <-> dTDP-beta-L-rhodinose [cytosol]. Transport of-C12447 ([c] to[p]), no gene assigned.
- Methyl ecgonine [extracellular space] <-> Methyl ecgonine [cytosol]. Transport of-C12448 ([c] to[e]), no gene assigned.
- Methyl ecgonine [periplasm] <-> Methyl ecgonine [cytosol]. Transport of-C12448 ([c] to[p]), no gene assigned.
- Acetyltropine [extracellular space] <-> Acetyltropine [cytosol]. Transport of-C12452 ([c] to[e]), no gene assigned.
- Acetyltropine [periplasm] <-> Acetyltropine [cytosol]. Transport of-C12452 ([c] to[p]), no gene assigned.
- Acetylpseudotropine [extracellular space] <-> Acetylpseudotropine [cytosol]. Transport of-C12453 ([c] to[e]), no gene assigned.
- Acetylpseudotropine [periplasm] <-> Acetylpseudotropine [cytosol]. Transport of-C12453 ([c] to[p]), no gene assigned.
- Anatalline [extracellular space] <-> Anatalline [cytosol]. Transport of-C12454 ([c] to[e]), no gene assigned.
- Anatalline [periplasm] <-> Anatalline [cytosol]. Transport of-C12454 ([c] to[p]), no gene assigned.
- 5-Aminopentanal [extracellular space] <-> 5-Aminopentanal [cytosol]. Transport of-C12455 ([c] to[e]), no gene assigned.
- 5-Aminopentanal [periplasm] <-> 5-Aminopentanal [cytosol]. Transport of-C12455 ([c] to[p]), no gene assigned.
- 3-Dimethylallyl-4-hydroxyphenylpyruvate [extracellular space] <-> 3-Dimethylallyl-4-hydroxyphenylpyruvate [cytosol]. Transport of-C12456 ([c] to[e]), no gene assigned.
- 3-Dimethylallyl-4-hydroxyphenylpyruvate [periplasm] <-> 3-Dimethylallyl-4-hydroxyphenylpyruvate [cytosol]. Transport of-C12456 ([c] to[p]), no gene assigned.
- 3-Dimethylallyl-4-hydroxymandelic acid [extracellular space] <-> 3-Dimethylallyl-4-hydroxymandelic acid [cytosol]. Transport of-C12457 ([c] to[e]), no gene assigned.
- 3-Dimethylallyl-4-hydroxymandelic acid [periplasm] <-> 3-Dimethylallyl-4-hydroxymandelic acid [cytosol]. Transport of-C12457 ([c] to[p]), no gene assigned.
- 3-Dimethylallyl-4-hydroxybenzoate [extracellular space] <-> 3-Dimethylallyl-4-hydroxybenzoate [cytosol]. Transport of-C12458 ([c] to[e]), no gene assigned.
- 3-Dimethylallyl-4-hydroxybenzoate [periplasm] <-> 3-Dimethylallyl-4-hydroxybenzoate [cytosol]. Transport of-C12458 ([c] to[p]), no gene assigned.
- 3-Dimethylallyl-4-hydroxybenzaldehyde [extracellular space] <-> 3-Dimethylallyl-4-hydroxybenzaldehyde [cytosol]. Transport of-C12459 ([c] to[e]), no gene assigned.
- 3-Dimethylallyl-4-hydroxybenzaldehyde [periplasm] <-> 3-Dimethylallyl-4-hydroxybenzaldehyde [cytosol]. Transport of-C12459 ([c] to[p]), no gene assigned.
- 3-Dimethylallyl-beta-hydroxy-L-tyrosyl-[pcp] [extracellular space] <-> 3-Dimethylallyl-beta-hydroxy-L-tyrosyl-[pcp] [cytosol]. Transport of-C12460 ([c] to[e]), no gene assigned.
- 3-Dimethylallyl-beta-hydroxy-L-tyrosyl-[pcp] [periplasm] <-> 3-Dimethylallyl-beta-hydroxy-L-tyrosyl-[pcp] [cytosol]. Transport of-C12460 ([c] to[p]), no gene assigned.
- L-Tyrosyl-[pcp] [extracellular space] <-> L-Tyrosyl-[pcp] [cytosol]. Transport of-C12461 ([c] to[e]), no gene assigned.
- L-Tyrosyl-[pcp] [periplasm] <-> L-Tyrosyl-[pcp] [cytosol]. Transport of-C12461 ([c] to[p]), no gene assigned.
- beta-Hydroxy-L-tyrosyl-[pcp] [extracellular space] <-> beta-Hydroxy-L-tyrosyl-[pcp] [cytosol]. Transport of-C12462 ([c] to[e]), no gene assigned.
- beta-Hydroxy-L-tyrosyl-[pcp] [periplasm] <-> beta-Hydroxy-L-tyrosyl-[pcp] [cytosol]. Transport of-C12462 ([c] to[p]), no gene assigned.
- beta-Keto-L-tyrosyl-[pcp] [extracellular space] <-> beta-Keto-L-tyrosyl-[pcp] [cytosol]. Transport of-C12463 ([c] to[e]), no gene assigned.
- beta-Keto-L-tyrosyl-[pcp] [periplasm] <-> beta-Keto-L-tyrosyl-[pcp] [cytosol]. Transport of-C12463 ([c] to[p]), no gene assigned.
- 3-Methyl-beta-keto-L-tyrosyl-[pcp] [extracellular space] <-> 3-Methyl-beta-keto-L-tyrosyl-[pcp] [cytosol]. Transport of-C12464 ([c] to[e]), no gene assigned.
- 3-Methyl-beta-keto-L-tyrosyl-[pcp] [periplasm] <-> 3-Methyl-beta-keto-L-tyrosyl-[pcp] [cytosol]. Transport of-C12464 ([c] to[p]), no gene assigned.
- 2-Hydroxy-3-methyl-beta-keto-L-tyrosyl-[pcp] [extracellular space] <-> 2-Hydroxy-3-methyl-beta-keto-L-tyrosyl-[pcp] [cytosol]. Transport of-C12465 ([c] to[e]), no gene assigned.
- 2-Hydroxy-3-methyl-beta-keto-L-tyrosyl-[pcp] [periplasm] <-> 2-Hydroxy-3-methyl-beta-keto-L-tyrosyl-[pcp] [cytosol]. Transport of-C12465 ([c] to[p]), no gene assigned.
- 3-Amino-4,7-dihydroxy-8-methylcoumarin [extracellular space] <-> 3-Amino-4,7-dihydroxy-8-methylcoumarin [cytosol]. Transport of-C12466 ([c] to[e]), no gene assigned.
- 3-Amino-4,7-dihydroxy-8-methylcoumarin [periplasm] <-> 3-Amino-4,7-dihydroxy-8-methylcoumarin [cytosol]. Transport of-C12466 ([c] to[p]), no gene assigned.
- 2-Hydroxy-beta-keto-L-tyrosyl-[pcp] [extracellular space] <-> 2-Hydroxy-beta-keto-L-tyrosyl-[pcp] [cytosol]. Transport of-C12467 ([c] to[e]), no gene assigned.
- 2-Hydroxy-beta-keto-L-tyrosyl-[pcp] [periplasm] <-> 2-Hydroxy-beta-keto-L-tyrosyl-[pcp] [cytosol]. Transport of-C12467 ([c] to[p]), no gene assigned.
- 3-Amino-4,7-dihydroxycoumarin [extracellular space] <-> 3-Amino-4,7-dihydroxycoumarin [cytosol]. Transport of-C12468 ([c] to[e]), no gene assigned.
- 3-Amino-4,7-dihydroxycoumarin [periplasm] <-> 3-Amino-4,7-dihydroxycoumarin [cytosol]. Transport of-C12468 ([c] to[p]), no gene assigned.
- 3-Amino-4,7-dihydroxy-8-chlorocoumarin [extracellular space] <-> 3-Amino-4,7-dihydroxy-8-chlorocoumarin [cytosol]. Transport of-C12469 ([c] to[e]), no gene assigned.
- 3-Amino-4,7-dihydroxy-8-chlorocoumarin [periplasm] <-> 3-Amino-4,7-dihydroxy-8-chlorocoumarin [cytosol]. Transport of-C12469 ([c] to[p]), no gene assigned.
- L-Prolyl-[pcp] [extracellular space] <-> L-Prolyl-[pcp] [cytosol]. Transport of-C12470 ([c] to[e]), no gene assigned.
- L-Prolyl-[pcp] [periplasm] <-> L-Prolyl-[pcp] [cytosol]. Transport of-C12470 ([c] to[p]), no gene assigned.
- Chlorobiocic acid [extracellular space] <-> Chlorobiocic acid [cytosol]. Transport of-C12471 ([c] to[e]), no gene assigned.
- Chlorobiocic acid [periplasm] <-> Chlorobiocic acid [cytosol]. Transport of-C12471 ([c] to[p]), no gene assigned.
- Novclobiocin 105 [extracellular space] <-> Novclobiocin 105 [cytosol]. Transport of-C12472 ([c] to[e]), no gene assigned.
- Novclobiocin 105 [periplasm] <-> Novclobiocin 105 [cytosol]. Transport of-C12472 ([c] to[p]), no gene assigned.
- Novclobiocin 104 [extracellular space] <-> Novclobiocin 104 [cytosol]. Transport of-C12473 ([c] to[e]), no gene assigned.
- Novclobiocin 104 [periplasm] <-> Novclobiocin 104 [cytosol]. Transport of-C12473 ([c] to[p]), no gene assigned.
- Novobiocic acid [extracellular space] <-> Novobiocic acid [cytosol]. Transport of-C12474 ([c] to[e]), no gene assigned.
- Novobiocic acid [periplasm] <-> Novobiocic acid [cytosol]. Transport of-C12474 ([c] to[p]), no gene assigned.
- Desmethyldescarbamoylnovobiocin [extracellular space] <-> Desmethyldescarbamoylnovobiocin [cytosol]. Transport of-C12475 ([c] to[e]), no gene assigned.
- Desmethyldescarbamoylnovobiocin [periplasm] <-> Desmethyldescarbamoylnovobiocin [cytosol]. Transport of-C12475 ([c] to[p]), no gene assigned.
- Descarbamoylnovobiocin [extracellular space] <-> Descarbamoylnovobiocin [cytosol]. Transport of-C12476 ([c] to[e]), no gene assigned.
- Descarbamoylnovobiocin [periplasm] <-> Descarbamoylnovobiocin [cytosol]. Transport of-C12476 ([c] to[p]), no gene assigned.
- 3-Methylpyrrole-2,4-dicarboxylic acid [extracellular space] <-> 3-Methylpyrrole-2,4-dicarboxylic acid [cytosol]. Transport of-C12477 ([c] to[e]), no gene assigned.
- 3-Methylpyrrole-2,4-dicarboxylic acid [periplasm] <-> 3-Methylpyrrole-2,4-dicarboxylic acid [cytosol]. Transport of-C12477 ([c] to[p]), no gene assigned.
- Coumeroic acid [extracellular space] <-> Coumeroic acid [cytosol]. Transport of-C12478 ([c] to[e]), no gene assigned.
- Coumeroic acid [periplasm] <-> Coumeroic acid [cytosol]. Transport of-C12478 ([c] to[p]), no gene assigned.
- Coumermic acid [extracellular space] <-> Coumermic acid [cytosol]. Transport of-C12479 ([c] to[e]), no gene assigned.
- Coumermic acid [periplasm] <-> Coumermic acid [cytosol]. Transport of-C12479 ([c] to[p]), no gene assigned.
- Coumermycin D [extracellular space] <-> Coumermycin D [cytosol]. Transport of-C12480 ([c] to[e]), no gene assigned.
- Coumermycin D [periplasm] <-> Coumermycin D [cytosol]. Transport of-C12480 ([c] to[p]), no gene assigned.
- dTDP-5-dimethyl-L-lyxose [extracellular space] <-> dTDP-5-dimethyl-L-lyxose [cytosol]. Transport of-C12481 ([c] to[e]), no gene assigned.
- dTDP-5-dimethyl-L-lyxose [periplasm] <-> dTDP-5-dimethyl-L-lyxose [cytosol]. Transport of-C12481 ([c] to[p]), no gene assigned.
- 2-Pyrroline-2-carboxyl-[pcp] [extracellular space] <-> 2-Pyrroline-2-carboxyl-[pcp] [cytosol]. Transport of-C12482 ([c] to[e]), no gene assigned.
- 2-Pyrroline-2-carboxyl-[pcp] [periplasm] <-> 2-Pyrroline-2-carboxyl-[pcp] [cytosol]. Transport of-C12482 ([c] to[p]), no gene assigned.
- Pyrrole-2-carboxyl-[pcp] [extracellular space] <-> Pyrrole-2-carboxyl-[pcp] [cytosol]. Transport of-C12483 ([c] to[e]), no gene assigned.
- Pyrrole-2-carboxyl-[pcp] [periplasm] <-> Pyrrole-2-carboxyl-[pcp] [cytosol]. Transport of-C12483 ([c] to[p]), no gene assigned.
- 5-Methyl-pyrrole-2-carboxyl-[pcp] [extracellular space] <-> 5-Methyl-pyrrole-2-carboxyl-[pcp] [cytosol]. Transport of-C12484 ([c] to[e]), no gene assigned.
- 5-Methyl-pyrrole-2-carboxyl-[pcp] [periplasm] <-> 5-Methyl-pyrrole-2-carboxyl-[pcp] [cytosol]. Transport of-C12484 ([c] to[p]), no gene assigned.
- Boric acid [extracellular space] <-> Boric acid [cytosol]. Transport of-C12486 ([c] to[e]), no gene assigned.
- Boric acid [periplasm] <-> Boric acid [cytosol]. Transport of-C12486 ([c] to[p]), no gene assigned.
- Glutaral [extracellular space] <-> Glutaral [cytosol]. Transport of-C12518 ([c] to[e]), no gene assigned.
- Glutaral [periplasm] <-> Glutaral [cytosol]. Transport of-C12518 ([c] to[p]), no gene assigned.
- 5alpha-Androstan-3beta,17beta-diol [extracellular space] <-> 5alpha-Androstan-3beta,17beta-diol [cytosol]. Transport of-C12525 ([c] to[e]), no gene assigned.
- 5alpha-Androstan-3beta,17beta-diol [periplasm] <-> 5alpha-Androstan-3beta,17beta-diol [cytosol]. Transport of-C12525 ([c] to[p]), no gene assigned.
- 3-Coumaric acid [extracellular space] <-> 3-Coumaric acid [cytosol]. Transport of-C12621 ([c] to[e]), no gene assigned.
- 3-Coumaric acid [periplasm] <-> 3-Coumaric acid [cytosol]. Transport of-C12621 ([c] to[p]), no gene assigned.
- Biochanin A 7-O-(6-O-malonyl-beta-D-glucoside) [extracellular space] <-> Biochanin A 7-O-(6-O-malonyl-beta-D-glucoside) [cytosol]. Transport of-C12625 ([c] to[e]), no gene assigned.
- Biochanin A 7-O-(6-O-malonyl-beta-D-glucoside) [periplasm] <-> Biochanin A 7-O-(6-O-malonyl-beta-D-glucoside) [cytosol]. Transport of-C12625 ([c] to[p]), no gene assigned.
- Trifolin [extracellular space] <-> Trifolin [cytosol]. Transport of-C12626 ([c] to[e]), no gene assigned.
- Trifolin [periplasm] <-> Trifolin [cytosol]. Transport of-C12626 ([c] to[p]), no gene assigned.
- Rhoifolin [extracellular space] <-> Rhoifolin [cytosol]. Transport of-C12627 ([c] to[e]), no gene assigned.
- Rhoifolin [periplasm] <-> Rhoifolin [cytosol]. Transport of-C12627 ([c] to[p]), no gene assigned.
- Vitexin 2''-rhamnoside [extracellular space] <-> Vitexin 2''-rhamnoside [cytosol]. Transport of-C12628 ([c] to[e]), no gene assigned.
- Vitexin 2''-rhamnoside [periplasm] <-> Vitexin 2''-rhamnoside [cytosol]. Transport of-C12628 ([c] to[p]), no gene assigned.
- Isoswertisin 2''-rhamnoside [extracellular space] <-> Isoswertisin 2''-rhamnoside [cytosol]. Transport of-C12629 ([c] to[e]), no gene assigned.
- Isoswertisin 2''-rhamnoside [periplasm] <-> Isoswertisin 2''-rhamnoside [cytosol]. Transport of-C12629 ([c] to[p]), no gene assigned.
- Scolymoside [extracellular space] <-> Scolymoside [cytosol]. Transport of-C12630 ([c] to[e]), no gene assigned.
- Scolymoside [periplasm] <-> Scolymoside [cytosol]. Transport of-C12630 ([c] to[p]), no gene assigned.
- 2-Hydroxy-2,3-dihydrogenistein [extracellular space] <-> 2-Hydroxy-2,3-dihydrogenistein [cytosol]. Transport of-C12631 ([c] to[e]), no gene assigned.
- 2-Hydroxy-2,3-dihydrogenistein [periplasm] <-> 2-Hydroxy-2,3-dihydrogenistein [cytosol]. Transport of-C12631 ([c] to[p]), no gene assigned.
- Luteolin 7-O-beta-D-diglucuronide [extracellular space] <-> Luteolin 7-O-beta-D-diglucuronide [cytosol]. Transport of-C12632 ([c] to[e]), no gene assigned.
- Luteolin 7-O-beta-D-diglucuronide [periplasm] <-> Luteolin 7-O-beta-D-diglucuronide [cytosol]. Transport of-C12632 ([c] to[p]), no gene assigned.
- Laricitrin [extracellular space] <-> Laricitrin [cytosol]. Transport of-C12633 ([c] to[e]), no gene assigned.
- Laricitrin [periplasm] <-> Laricitrin [cytosol]. Transport of-C12633 ([c] to[p]), no gene assigned.
- Sophoraflavonoloside [extracellular space] <-> Sophoraflavonoloside [cytosol]. Transport of-C12634 ([c] to[e]), no gene assigned.
- Sophoraflavonoloside [periplasm] <-> Sophoraflavonoloside [cytosol]. Transport of-C12634 ([c] to[p]), no gene assigned.
- Kaempferol 3-sophorotrioside [extracellular space] <-> Kaempferol 3-sophorotrioside [cytosol]. Transport of-C12635 ([c] to[e]), no gene assigned.
- Kaempferol 3-sophorotrioside [periplasm] <-> Kaempferol 3-sophorotrioside [cytosol]. Transport of-C12635 ([c] to[p]), no gene assigned.
- Kaempferol 3-O-[6-(4-coumaroyl)-beta-D-glucosyl-(1->2)-beta-D-glucosyl-(1->2)- beta-D-glucoside] [extracellular space] <-> Kaempferol 3-O-[6-(4-coumaroyl)-beta-D-glucosyl-(1->2)-beta-D-glucosyl-(1->2)- beta-D-glucoside] [cytosol]. Transport of-C12636 ([c] to[e]), no gene assigned.
- Kaempferol 3-O-[6-(4-coumaroyl)-beta-D-glucosyl-(1->2)-beta-D-glucosyl-(1->2)- beta-D-glucoside] [periplasm] <-> Kaempferol 3-O-[6-(4-coumaroyl)-beta-D-glucosyl-(1->2)-beta-D-glucosyl-(1->2)- beta-D-glucoside] [cytosol]. Transport of-C12636 ([c] to[p]), no gene assigned.
- Quercetin 3-O-[beta-D-xylosyl-(1->2)-beta-D-glucoside] [extracellular space] <-> Quercetin 3-O-[beta-D-xylosyl-(1->2)-beta-D-glucoside] [cytosol]. Transport of-C12637 ([c] to[e]), no gene assigned.
- Quercetin 3-O-[beta-D-xylosyl-(1->2)-beta-D-glucoside] [periplasm] <-> Quercetin 3-O-[beta-D-xylosyl-(1->2)-beta-D-glucoside] [cytosol]. Transport of-C12637 ([c] to[p]), no gene assigned.
- Quercetin 3-O-malonylglucoside [extracellular space] <-> Quercetin 3-O-malonylglucoside [cytosol]. Transport of-C12638 ([c] to[e]), no gene assigned.
- Quercetin 3-O-malonylglucoside [periplasm] <-> Quercetin 3-O-malonylglucoside [cytosol]. Transport of-C12638 ([c] to[p]), no gene assigned.
- Quercetin 7-O-glucoside [extracellular space] <-> Quercetin 7-O-glucoside [cytosol]. Transport of-C12639 ([c] to[e]), no gene assigned.
- Quercetin 7-O-glucoside [periplasm] <-> Quercetin 7-O-glucoside [cytosol]. Transport of-C12639 ([c] to[p]), no gene assigned.
- Bisdemalonylsalvianin [extracellular space] <-> Bisdemalonylsalvianin [cytosol]. Transport of-C12640 ([c] to[e]), no gene assigned.
- Bisdemalonylsalvianin [periplasm] <-> Bisdemalonylsalvianin [cytosol]. Transport of-C12640 ([c] to[p]), no gene assigned.
- Monodemalonylsalvianin [extracellular space] <-> Monodemalonylsalvianin [cytosol]. Transport of-C12641 ([c] to[e]), no gene assigned.
- Monodemalonylsalvianin [periplasm] <-> Monodemalonylsalvianin [cytosol]. Transport of-C12641 ([c] to[p]), no gene assigned.
- Pelargonidin 3-O-(6-O-malonyl-beta-D-glucoside) [extracellular space] <-> Pelargonidin 3-O-(6-O-malonyl-beta-D-glucoside) [cytosol]. Transport of-C12642 ([c] to[e]), no gene assigned.
- Pelargonidin 3-O-(6-O-malonyl-beta-D-glucoside) [periplasm] <-> Pelargonidin 3-O-(6-O-malonyl-beta-D-glucoside) [cytosol]. Transport of-C12642 ([c] to[p]), no gene assigned.
- Cyanidin-3-(6'-malonylglucoside) [extracellular space] <-> Cyanidin-3-(6'-malonylglucoside) [cytosol]. Transport of-C12643 ([c] to[e]), no gene assigned.
- Cyanidin-3-(6'-malonylglucoside) [periplasm] <-> Cyanidin-3-(6'-malonylglucoside) [cytosol]. Transport of-C12643 ([c] to[p]), no gene assigned.
- Pelargonidin 3-O-rutinoside [extracellular space] <-> Pelargonidin 3-O-rutinoside [cytosol]. Transport of-C12644 ([c] to[e]), no gene assigned.
- Pelargonidin 3-O-rutinoside [periplasm] <-> Pelargonidin 3-O-rutinoside [cytosol]. Transport of-C12644 ([c] to[p]), no gene assigned.
- Pelargonidin 3-rutinoside-5-glucopyranoside [extracellular space] <-> Pelargonidin 3-rutinoside-5-glucopyranoside [cytosol]. Transport of-C12645 ([c] to[e]), no gene assigned.
- Pelargonidin 3-rutinoside-5-glucopyranoside [periplasm] <-> Pelargonidin 3-rutinoside-5-glucopyranoside [cytosol]. Transport of-C12645 ([c] to[p]), no gene assigned.
- Cyanidin 3-O-rutinoside 5-O-beta-D-glucoside [extracellular space] <-> Cyanidin 3-O-rutinoside 5-O-beta-D-glucoside [cytosol]. Transport of-C12646 ([c] to[e]), no gene assigned.
- Cyanidin 3-O-rutinoside 5-O-beta-D-glucoside [periplasm] <-> Cyanidin 3-O-rutinoside 5-O-beta-D-glucoside [cytosol]. Transport of-C12646 ([c] to[p]), no gene assigned.
- Salvianin [extracellular space] <-> Salvianin [cytosol]. Transport of-C12647 ([c] to[e]), no gene assigned.
- Salvianin [periplasm] <-> Salvianin [cytosol]. Transport of-C12647 ([c] to[p]), no gene assigned.
- Capecitabine [extracellular space] <-> Capecitabine [cytosol]. Transport of-C12650 ([c] to[e]), no gene assigned.
- Capecitabine [periplasm] <-> Capecitabine [cytosol]. Transport of-C12650 ([c] to[p]), no gene assigned.
- QUOSP [extracellular space] <-> QUOSP [cytosol]. Transport of-C12667 ([c] to[e]), no gene assigned.
- QUOSP [periplasm] <-> QUOSP [cytosol]. Transport of-C12667 ([c] to[p]), no gene assigned.
- Quercetin 3-sophorotrioside [extracellular space] <-> Quercetin 3-sophorotrioside [cytosol]. Transport of-C12668 ([c] to[e]), no gene assigned.
- Quercetin 3-sophorotrioside [periplasm] <-> Quercetin 3-sophorotrioside [cytosol]. Transport of-C12668 ([c] to[p]), no gene assigned.
- Tegafur [extracellular space] <-> Tegafur [cytosol]. Transport of-C12673 ([c] to[e]), no gene assigned.
- Tegafur [periplasm] <-> Tegafur [cytosol]. Transport of-C12673 ([c] to[p]), no gene assigned.
- Doxifluridine [extracellular space] <-> Doxifluridine [cytosol]. Transport of-C12739 ([c] to[e]), no gene assigned.
- Doxifluridine [periplasm] <-> Doxifluridine [cytosol]. Transport of-C12739 ([c] to[p]), no gene assigned.
- 3,4,6-Trichlorocatechol [extracellular space] <-> 3,4,6-Trichlorocatechol [cytosol]. Transport of-C12831 ([c] to[e]), no gene assigned.
- 3,4,6-Trichlorocatechol [periplasm] <-> 3,4,6-Trichlorocatechol [cytosol]. Transport of-C12831 ([c] to[p]), no gene assigned.
- 3,4,6-Trichloro-cis-1,2-dihydroxycyclohexa-3,5-diene [extracellular space] <-> 3,4,6-Trichloro-cis-1,2-dihydroxycyclohexa-3,5-diene [cytosol]. Transport of-C12832 ([c] to[e]), no gene assigned.
- 3,4,6-Trichloro-cis-1,2-dihydroxycyclohexa-3,5-diene [periplasm] <-> 3,4,6-Trichloro-cis-1,2-dihydroxycyclohexa-3,5-diene [cytosol]. Transport of-C12832 ([c] to[p]), no gene assigned.
- 2,3,5-Trichloro-cis,cis-muconate [extracellular space] <-> 2,3,5-Trichloro-cis,cis-muconate [cytosol]. Transport of-C12833 ([c] to[e]), no gene assigned.
- 2,3,5-Trichloro-cis,cis-muconate [periplasm] <-> 2,3,5-Trichloro-cis,cis-muconate [cytosol]. Transport of-C12833 ([c] to[p]), no gene assigned.
- 2,5-Dichloro-carboxymethylenebut-2-en-4-olide [extracellular space] <-> 2,5-Dichloro-carboxymethylenebut-2-en-4-olide [cytosol]. Transport of-C12834 ([c] to[e]), no gene assigned.